Biotin metabolism in Klebsiella pneumoniae subsp. pneumoniae HS11286
Subsystem of KBase model GCF_000240185.1, a genome-scale metabolic model of Klebsiella pneumoniae subsp. pneumoniae HS11286. It holds 4 reactions and 6 genes.
The model file names no subsystems; reactions are grouped by the subsystem or pathway that their identifiers have in BiGG, VMH, KEGG or MetaCyc, so a group may be only a fragment of its pathway.

1. Biotin sulfoxide reductase
   NADPH + H+ + d-biotin d-sulfoxide <=> H2O + NADP + BIOT  (cytosol)
   Genes: KPHS_50670 and KPHS_14800

2. 6-Carboxyhexanoyl-CoA:L-alanine C-carboxyhexanoyltransferase (decarboxylating), EC 2.3.1.47
   L-Alanine + H+ + Pimeloyl-CoA => CoA + CO2 + 8-Amino-7-oxononanoate  (cytosol)
   Genes: KPHS_16280

3. S-Adenosyl-L-methionine:8-amino-7-oxononanoate aminotransferase, EC 2.6.1.62
   S-Adenosyl-L-methionine + 8-Amino-7-oxononanoate <=> 7-8-Diaminononanoate + S-Adenosyl-4-methylthio-2-oxobutanoate  (cytosol)
   Genes: KPHS_16260

4. 7,8-Diaminononanoate:carbon-dioxide cyclo-ligase, EC 6.3.3.3
   ATP + CO2 + 7-8-Diaminononanoate => ADP + Phosphate + 3 H+ + Dethiobiotin  (cytosol)
   Genes: KPHS_24860 and KPHS_16300

Genes: KPHS_16260, KPHS_24860, KPHS_16300, KPHS_50670, KPHS_14800, KPHS_16280